Cardiolipin Biosynthesis CL(20:4(5Z,8Z,11Z,14Z)/14:0/20:4(5Z,8Z,11Z,14Z)/18:0) (SMP0672498)

Organism: Rattus norvegicus
Category: Metabolite Pathway / Metabolic
Propagated by homology from SMP0229288

Description:
Cardiolipin (CL) is an important component of the inner mitochondrial membrane where it constitutes about 20% of the total lipid composition. It is essential for the optimal function of numerous enzymes that are involved in mitochondrial energy metabolism (Wikipedia). Cardiolipin biosynthesis occurs mainly in the mitochondria, but there also exists an alternative synthesis route for CDP-diacylglycerol that takes place in the endoplasmic reticulum. This second route may supplement this pathway. All membrane-localized enzymes are coloured dark green in the image. First, dihydroxyacetone phosphate (or glycerone phosphate) from glycolysis is used by the cytosolic enzyme glycerol-3-phosphate dehydrogenase [NAD(+)] to synthesize sn-glycerol 3-phosphate. Second, the mitochondrial outer membrane enzyme glycerol-3-phosphate acyltransferase esterifies an acyl-group to the sn-1 position of sn-glycerol 3-phosphate to form 1-acyl-sn-glycerol 3-phosphate (lysophosphatidic acid or LPA). Third, the enzyme 1-acyl-sn-glycerol-3-phosphate acyltransferase converts LPA into phosphatidic acid (PA or 1,2-diacyl-sn-glycerol 3-phosphate) by esterifying an acyl-group to the sn-2 position of the glycerol backbone. PA is then transferred to the inner mitochondrial membrane to continue cardiolipin synthesis. Fourth, magnesium-dependent phosphatidate cytidylyltransferase catalyzes the conversion of PA into CDP-diacylglycerol. Fifth, CDP-diacylglycerol--glycerol-3-phosphate 3-phosphatidyltransferase synthesizes phosphatidylglycerophosphate (PGP). Sixth, phosphatidylglycerophosphatase and protein-tyrosine phosphatase dephosphorylates PGP to form phosphatidylglycerol (PG). Last, cardiolipin synthase catalyzes the synthesis of cardiolipin by transferring a phosphatidyl group from a second CDP-diacylglycerol to PG. It requires a divalent metal cation cofactor.

References:
PMID 15057822, PMID 22673903, PMID 15489334, PMID 15632090